Nitrogen metabolism in an organism or community that the file does not name
Subsystem of bin99.mdl (vicru93/Community-scale-metabolic-modelling-in-AD), a genome-scale metabolic model of an organism or community that the file does not name. It holds 6 reactions and 6 genes.
The model file names no subsystems; reactions are grouped by the subsystem or pathway that their identifiers have in BiGG, VMH, KEGG or MetaCyc, so a group may be only a fragment of its pathway.

reaction | equation | compartment | EC | gene rule | PMID
ammonium-hydroxide:NADP+ oxidoreductase | 3 NADH + 5 H+ + Nitrite => 2 H2O + 3 NAD + NH3 | cytosol | 1.6.6.-, 1.7.1.15, 1.7.1.4 | bin99.fa_assembly.RAST.CDS.818 and bin99.fa_assembly.RAST.CDS.819_mRNA and bin99.fa_assembly.RAST.CDS.819 and bin99.fa_assembly.RAST.CDS.818_mRNA | -
ammonia:NAD+ oxidoreductase | H2O + NAD + NH3 <=> NADH + 2 H+ + Hydroxylamine | cytosol | 1.7.1.10, 1.7.99.1 | bin99.fa_assembly.RAST.CDS.527 and bin99.fa_assembly.RAST.CDS.527_mRNA | -
Nitrite reductase (NAD(P)H) | 3 NADPH + 5 H+ + Nitrite => 2 H2O + 3 NADP + NH3 | cytosol | 1.7.1.4 | bin99.fa_assembly.RAST.CDS.818 and bin99.fa_assembly.RAST.CDS.819_mRNA and bin99.fa_assembly.RAST.CDS.819 and bin99.fa_assembly.RAST.CDS.818_mRNA | -
carbamate hydro-lyase | 2 H+ + Carbamate => CO2 + NH3 | cytosol | 4.2.1.104, 3.5.1.110 | - | -
carbonate hydro-lyase (carbon-dioxide-forming) | H2O + CO2 => H+ + H2CO3 | cytosol | 4.2.1.1 | - | -
nitrite Reductase (Ubiquinole-8, periplasm) | 2 H+ + Nitrite + 3 Ubiquinol-8 => 2 H2O + NH3 + 3 Ubiquinone-8 | cytosol | - | - | -

Genes: bin99.fa_assembly.RAST.CDS.818, bin99.fa_assembly.RAST.CDS.819_mRNA, bin99.fa_assembly.RAST.CDS.819, bin99.fa_assembly.RAST.CDS.818_mRNA, bin99.fa_assembly.RAST.CDS.527, bin99.fa_assembly.RAST.CDS.527_mRNA